One subsystem of ModelinRefCondition_2mecdp (SystemsBioinformatics/cbmpy), a genome-scale metabolic model of an organism or community that the file does not name: 13 reactions.
The model file names no subsystems; reactions are grouped by the subsystem or pathway that their identifiers have in BiGG, VMH, KEGG or MetaCyc, so a group may be only a fragment of its pathway.

1. Geranylgeranyl-diphosphate_geranylgeranyl-diphosphate geranylgeranyltransferase, EC 2.5.1.32, 2.5.1.99
   2 Geranylgeranyl diphosphate -> Diphosphate + Prephytoene diphosphate  (cytosol)

2. prephytoene diphosphate_geranylgeranyl-diphosphategeranylgeranyltransferase
   Prephytoene diphosphate -> Diphosphate + Phytoene  (cytosol)

3. Phytoene dehydrogenase
   NAD+ + Phytoene -> H+ + NADH + Phytofluene  (cytosol)

4. Phytofluene dehydrogenase(2)
   NADP+ + Phytofluene -> H+ + NADPH + zeta-Carotene  (cytosol)

5. zeta-carotene desaturase
   H+ + O2 + NADPH + zeta-Carotene -> 2 H2O + NADP+ + Neurosporene  (cytosol)

6. zeta-carotene desaturase(2)
   H+ + O2 + NADPH + Neurosporene -> 2 H2O + NADP+ + Lycopene  (cytosol)

7. Lycopene cyclase, EC 5.5.1.19
   Lycopene -> gamma-Carotene  (cytosol)

8. gamma carotene bcyclase, EC 5.5.1.19
   gamma-Carotene -> beta-Carotene  (cytosol)

9. beta-carotene ketolase, EC 1.13.99, 1.14.99
   O2 + beta-Carotene -> H2O + Echinenone  (cytosol)

10. beta-carotene hydroxylase
   H+ + O2 + NADPH + beta-Carotene -> H2O + NADP+ + beta-Cryptoxanthin  (cytosol)

11. beta-carotene hydroxylase
   H+ + O2 + NADPH + beta-Cryptoxanthin -> H2O + NADP+ + Zeaxanthin  (cytosol)

12. Phytofluene dehydrogenase
   NAD+ + Phytofluene -> H+ + NADH + zeta-Carotene  (cytosol)

13. Phytoene dehydrogenase(2)
   NADP+ + Phytoene -> H+ + NADPH + Phytofluene  (cytosol)

Subsystem: Carotenoid biosynthesis